A KEGG organism pathway
Organism: Halosimplex pelagicum (Prokaryotes > Archaea > Methanobacteriota > Halosimplex) (part 1 of 6)
Genes are placed on KEGG's reference pathway by orthology. The organism may not use every step.

## Reaction sequence 1 (genes listed for only part of it)
Step 1: Acetyl-CoA + Oxaloacetate <=> Citrate. Citrate + CoA <=> Acetyl-CoA + H2O + Oxaloacetate (R00351, EC 2.3.3.1, 2.3.3.5). Catalysed by citrate synthase: HZS54_15080; 2-methylcitrate synthase: HZS54_04010.
Step 2: Citrate <=> Isocitrate. Citrate <=> cis-Aconitate + H2O (R01325, EC 4.2.1.3). Catalysed by aconitate hydratase A / 2-methylisocitrate dehydratase: HZS54_00490. Then: Isocitrate <=> cis-Aconitate + H2O (R01900, EC 4.2.1.3). Catalysed by aconitate hydratase A / 2-methylisocitrate dehydratase: HZS54_00490. Alternatively: Citrate <=> Isocitrate (R01324, EC 4.2.1.3). Catalysed by aconitate hydratase A / 2-methylisocitrate dehydratase: HZS54_00490.
Step 3: Isocitrate <=> 2-Oxoglutarate. Isocitrate + NADP+ <=> Oxalosuccinate + NADPH + H+ (R01899, EC 1.1.1.42). Catalysed by isocitrate dehydrogenase: icd (HZS54_01375). Then: Oxalosuccinate <=> 2-Oxoglutarate + CO2 (R00268, EC 1.1.1.42). Catalysed by isocitrate dehydrogenase: icd. Alternatively: Isocitrate + NADP+ <=> 2-Oxoglutarate + CO2 + NADPH + H+ (R00267, EC 1.1.1.42). Catalysed by isocitrate dehydrogenase: icd.
Step 4: 2-Oxoglutarate + Enzyme N6-(lipoyl)lysine => [Dihydrolipoyllysine-residue succinyltransferase] S-succinyldihydrolipoyllysine. Reaction R00621 then R03316 or R01700. No gene is listed for this step.
Step 5: [Dihydrolipoyllysine-residue succinyltransferase] S-succinyldihydrolipoyllysine => Succinyl-CoA + Enzyme N6-(dihydrolipoyl)lysine. Reaction R02570. No gene is listed for this step.
Step 6: Enzyme N6-(dihydrolipoyl)lysine <=> Enzyme N6-(lipoyl)lysine. Enzyme N6-(dihydrolipoyl)lysine + NAD+ <=> Enzyme N6-(lipoyl)lysine + NADH + H+ (R07618, EC 1.8.1.4). Catalysed by dihydrolipoyl dehydrogenase: lpdA (HZS54_04375).
  Alternative to steps 4-5: 2-Oxoglutarate <=> Succinyl-CoA. 2 Reduced ferredoxin + Succinyl-CoA + CO2 + 2 H+ <=> 2 Oxidized ferredoxin + 2-Oxoglutarate + CoA (R01197, EC 1.2.7.11, 1.2.7.3). Catalysed by 2-oxoglutarate/2-oxoacid ferredoxin oxidoreductase subunit alpha: HZS54_22305; 2-oxoglutarate/2-oxoacid ferredoxin oxidoreductase subunit beta: HZS54_22300.
Step 7: Succinyl-CoA <=> Succinate. ATP + Succinate + CoA <=> ADP + Orthophosphate + Succinyl-CoA (R00405, EC 6.2.1.5). Catalysed by succinyl-CoA synthetase alpha subunit: sucD (HZS54_15135); succinyl-CoA synthetase beta subunit: sucC (HZS54_15130).
Step 8: Succinate <=> Fumarate. Quinone + Succinate <=> Hydroquinone + Fumarate (R02164, EC 1.3.5.1). Catalysed by succinate dehydrogenase flavoprotein subunit: HZS54_21255; succinate dehydrogenase iron-sulfur subunit: HZS54_21260; succinate dehydrogenase cytochrome b subunit: sdhC (HZS54_21270); succinate dehydrogenase membrane anchor subunit: HZS54_21265.
Step 9: Fumarate <=> (S)-Malate. (S)-Malate <=> Fumarate + H2O (R01082, EC 4.2.1.2). Catalysed by fumarate hydratase, class II: HZS54_00810.
Step 10: (S)-Malate <=> Oxaloacetate. (S)-Malate + NAD+ <=> Oxaloacetate + NADH + H+ (R00342, EC 1.1.1.37). Catalysed by malate dehydrogenase: HZS54_03735.

## Reaction sequence 2
Step 1: Pyruvate <=> (S)-2-Acetolactate. (S)-2-Acetolactate + CO2 <=> 2 Pyruvate (R00226, EC 2.2.1.6). Catalysed by acetolactate synthase I/II/III large subunit: HZS54_04170, ilvB (HZS54_17560); acetolactate synthase I/III small subunit: ilvN (HZS54_17565).
Step 2: (S)-2-Acetolactate <=> 3-Hydroxy-3-methyl-2-oxobutanoic acid (R05071, EC 1.1.1.86). Catalysed by ketol-acid reductoisomerase: ilvC (HZS54_17570).
Step 3: 3-Hydroxy-3-methyl-2-oxobutanoic acid => (R)-2,3-Dihydroxy-3-methylbutanoate. (R)-2,3-Dihydroxy-3-methylbutanoate + NADP+ <=> 3-Hydroxy-3-methyl-2-oxobutanoic acid + NADPH + H+ (R04440, EC 1.1.1.86). Catalysed by ketol-acid reductoisomerase: ilvC.
  Alternative to steps 2-3: (S)-2-Acetolactate => (R)-2,3-Dihydroxy-3-methylbutanoate. (R)-2,3-Dihydroxy-3-methylbutanoate + NADP+ <=> (S)-2-Acetolactate + NADPH + H+ (R04439, EC 1.1.1.86). Catalysed by ketol-acid reductoisomerase: ilvC.
Step 4: (R)-2,3-Dihydroxy-3-methylbutanoate <=> 3-Methyl-2-oxobutanoic acid. (R)-2,3-Dihydroxy-3-methylbutanoate <=> 3-Methyl-2-oxobutanoic acid + H2O (R04441, EC 4.2.1.9). Catalysed by dihydroxy-acid dehydratase: ilvD (HZS54_03195).
Step 5: 3-Methyl-2-oxobutanoic acid <=> L-Valine. L-Valine + 2-Oxoglutarate <=> 3-Methyl-2-oxobutanoic acid + L-Glutamate (R01214, EC 2.6.1.42). Catalysed by branched-chain amino acid aminotransferase: HZS54_00940, HZS54_01895.
Step 6: New starting compound: 2-Oxobutanoate <=> (S)-2-Aceto-2-hydroxybutanoate. Pyruvate + 2-Oxobutanoate <=> (S)-2-Aceto-2-hydroxybutanoate + CO2 (R08648, EC 2.2.1.6). Catalysed by acetolactate synthase I/II/III large subunit: HZS54_04170, ilvB; acetolactate synthase I/III small subunit: ilvN.
Step 7: (S)-2-Aceto-2-hydroxybutanoate <=> (R)-3-Hydroxy-3-methyl-2-oxopentanoate (R05069, EC 1.1.1.86). Catalysed by ketol-acid reductoisomerase: ilvC.
Step 8: (R)-3-Hydroxy-3-methyl-2-oxopentanoate => (R)-2,3-Dihydroxy-3-methylpentanoate. (R)-2,3-Dihydroxy-3-methylpentanoate + NADP+ <=> (R)-3-Hydroxy-3-methyl-2-oxopentanoate + NADPH + H+ (R05068, EC 1.1.1.86). Catalysed by ketol-acid reductoisomerase: ilvC.
Step 9: (R)-2,3-Dihydroxy-3-methylpentanoate <=> (S)-3-Methyl-2-oxopentanoic acid. (R)-2,3-Dihydroxy-3-methylpentanoate <=> (S)-3-Methyl-2-oxopentanoic acid + H2O (R05070, EC 4.2.1.9). Catalysed by dihydroxy-acid dehydratase: ilvD.
Step 10: (S)-3-Methyl-2-oxopentanoic acid <=> L-Isoleucine. L-Isoleucine + 2-Oxoglutarate <=> (S)-3-Methyl-2-oxopentanoic acid + L-Glutamate (R02199, EC 2.6.1.42). Catalysed by branched-chain amino acid aminotransferase: HZS54_00940, HZS54_01895.

## Reaction sequence 3
Step 1: 5-Phospho-alpha-D-ribose 1-diphosphate + L-Glutamine <=> 5-Phosphoribosylamine. 5-Phosphoribosylamine + Diphosphate + L-Glutamate <=> L-Glutamine + 5-Phospho-alpha-D-ribose 1-diphosphate + H2O (R01072, EC 2.4.2.14). Catalysed by amidophosphoribosyltransferase: purF (HZS54_21155).
Step 2: 5-Phosphoribosylamine <=> 5'-Phosphoribosylglycinamide. ATP + 5-Phosphoribosylamine + Glycine <=> ADP + Orthophosphate + 5'-Phosphoribosylglycinamide (R04144, EC 6.3.4.13). Catalysed by phosphoribosylamine---glycine ligase: purD (HZS54_19605), HZS54_23730.
Step 3: 5'-Phosphoribosylglycinamide <=> 5'-Phosphoribosyl-N-formylglycinamide. 10-Formyltetrahydrofolate + 5'-Phosphoribosylglycinamide <=> Tetrahydrofolate + 5'-Phosphoribosyl-N-formylglycinamide (R04325, EC 2.1.2.2). Catalysed by phosphoribosylglycinamide/phosphoribosylaminoimidazolecarboxamide formyltransferase: purH (HZS54_09325).
Step 4: 5'-Phosphoribosyl-N-formylglycinamide <=> 2-(Formamido)-N1-(5'-phosphoribosyl)acetamidine. ATP + 5'-Phosphoribosyl-N-formylglycinamide + L-Glutamine + H2O <=> ADP + Orthophosphate + 2-(Formamido)-N1-(5'-phosphoribosyl)acetamidine + L-Glutamate (R04463, EC 6.3.5.3). Catalysed by phosphoribosylformylglycinamidine synthase subunit PurS: purS (HZS54_05090); phosphoribosylformylglycinamidine synthase subunit PurQ / glutaminase: purQ (HZS54_05095); phosphoribosylformylglycinamidine synthase subunit PurL: purL (HZS54_16390).
Step 5: 2-(Formamido)-N1-(5'-phosphoribosyl)acetamidine <=> Aminoimidazole ribotide. ATP + 2-(Formamido)-N1-(5'-phosphoribosyl)acetamidine <=> ADP + Orthophosphate + Aminoimidazole ribotide (R04208, EC 6.3.3.1). Catalysed by phosphoribosylformylglycinamidine cyclo-ligase: HZS54_03060.
Step 6: Aminoimidazole ribotide <=> 5-Carboxyamino-1-(5-phospho-D-ribosyl)imidazole. ATP + Aminoimidazole ribotide + HCO3- <=> ADP + Orthophosphate + 5-Carboxyamino-1-(5-phospho-D-ribosyl)imidazole (R07404, EC 6.3.4.18). Catalysed by 5-(carboxyamino)imidazole ribonucleotide synthase: HZS54_14565.
Step 7: 5-Carboxyamino-1-(5-phospho-D-ribosyl)imidazole <=> 1-(5-Phospho-D-ribosyl)-5-amino-4-imidazolecarboxylate (R07405, EC 5.4.99.18). Catalysed by 5-(carboxyamino)imidazole ribonucleotide mutase: purE (HZS54_14555).
Step 8: 1-(5-Phospho-D-ribosyl)-5-amino-4-imidazolecarboxylate <=> 1-(5'-Phosphoribosyl)-5-amino-4-(N-succinocarboxamide)-imidazole. ATP + 1-(5-Phospho-D-ribosyl)-5-amino-4-imidazolecarboxylate + L-Aspartate <=> ADP + Orthophosphate + 1-(5'-Phosphoribosyl)-5-amino-4-(N-succinocarboxamide)-imidazole (R04591, EC 6.3.2.6). Catalysed by phosphoribosylaminoimidazole-succinocarboxamide synthase: HZS54_05065.
Step 9: 1-(5'-Phosphoribosyl)-5-amino-4-(N-succinocarboxamide)-imidazole <=> 1-(5'-Phosphoribosyl)-5-amino-4-imidazolecarboxamide. 1-(5'-Phosphoribosyl)-5-amino-4-(N-succinocarboxamide)-imidazole <=> Fumarate + 1-(5'-Phosphoribosyl)-5-amino-4-imidazolecarboxamide (R04559, EC 4.3.2.2). Catalysed by adenylosuccinate lyase: purB (HZS54_09330).
Step 10: 1-(5'-Phosphoribosyl)-5-amino-4-imidazolecarboxamide <=> 1-(5'-Phosphoribosyl)-5-formamido-4-imidazolecarboxamide. 10-Formyltetrahydrofolate + 1-(5'-Phosphoribosyl)-5-amino-4-imidazolecarboxamide <=> Tetrahydrofolate + 1-(5'-Phosphoribosyl)-5-formamido-4-imidazolecarboxamide (R04560, EC 2.1.2.3). Catalysed by phosphoribosylglycinamide/phosphoribosylaminoimidazolecarboxamide formyltransferase: purH.
Step 11: 1-(5'-Phosphoribosyl)-5-formamido-4-imidazolecarboxamide <=> IMP. IMP + H2O <=> 1-(5'-Phosphoribosyl)-5-formamido-4-imidazolecarboxamide (R01127, EC 3.5.4.10). Catalysed by IMP cyclohydrolase: HZS54_01315.

## Reaction sequence 4
Step 1: 5-Phospho-alpha-D-ribose 1-diphosphate <=> 1-(5-Phospho-D-ribosyl)-ATP. 1-(5-Phospho-D-ribosyl)-ATP + Diphosphate <=> ATP + 5-Phospho-alpha-D-ribose 1-diphosphate (R01071, EC 2.4.2.17). Catalysed by ATP phosphoribosyltransferase: HZS54_02860.
Step 2: 1-(5-Phospho-D-ribosyl)-ATP <=> Phosphoribosyl-AMP. 1-(5-Phospho-D-ribosyl)-ATP + H2O <=> Phosphoribosyl-AMP + Diphosphate (R04035, EC 3.6.1.31). Catalysed by phosphoribosyl-ATP pyrophosphohydrolase: hisE (HZS54_00565).
Step 3: Phosphoribosyl-AMP <=> 5-(5-Phospho-D-ribosylaminoformimino)-1-(5-phosphoribosyl)-imidazole-4-carboxamide. Phosphoribosyl-AMP + H2O <=> 5-(5-Phospho-D-ribosylaminoformimino)-1-(5-phosphoribosyl)-imidazole-4-carboxamide (R04037, EC 3.5.4.19). Catalysed by phosphoribosyl-AMP cyclohydrolase: hisI (HZS54_03960).
Step 4: 5-(5-Phospho-D-ribosylaminoformimino)-1-(5-phosphoribosyl)-imidazole-4-carboxamide <=> N-(5'-Phospho-D-1'-ribulosylformimino)-5-amino-1-(5''-phospho-D-ribosyl)-4-imidazolecarboxamide (R04640, EC 5.3.1.16). Catalysed by phosphoribosylformimino-5-aminoimidazole carboxamide ribotide isomerase: HZS54_03455.
Step 5: N-(5'-Phospho-D-1'-ribulosylformimino)-5-amino-1-(5''-phospho-D-ribosyl)-4-imidazolecarboxamide <=> D-erythro-1-(Imidazol-4-yl)glycerol 3-phosphate. N-(5'-Phospho-D-1'-ribulosylformimino)-5-amino-1-(5''-phospho-D-ribosyl)-4-imidazolecarboxamide + L-Glutamine <=> D-erythro-1-(Imidazol-4-yl)glycerol 3-phosphate + 1-(5'-Phosphoribosyl)-5-amino-4-imidazolecarboxamide + L-Glutamate (R04558, EC 4.3.2.10). Catalysed by imidazole glycerol-phosphate synthase subunit HisF: hisF (HZS54_16345); imidazole glycerol-phosphate synthase subunit HisH: hisH (HZS54_02420).
Step 6: D-erythro-1-(Imidazol-4-yl)glycerol 3-phosphate <=> 3-(Imidazol-4-yl)-2-oxopropyl phosphate. D-erythro-1-(Imidazol-4-yl)glycerol 3-phosphate <=> 3-(Imidazol-4-yl)-2-oxopropyl phosphate + H2O (R03457, EC 4.2.1.19). Catalysed by imidazoleglycerol-phosphate dehydratase: hisB (HZS54_03480).
Step 7: 3-(Imidazol-4-yl)-2-oxopropyl phosphate <=> L-Histidinol phosphate. L-Histidinol phosphate + 2-Oxoglutarate <=> 3-(Imidazol-4-yl)-2-oxopropyl phosphate + L-Glutamate (R03243, EC 2.6.1.9). Catalysed by histidinol-phosphate aminotransferase: HZS54_18340.
Step 8: L-Histidinol phosphate <=> L-Histidinol. L-Histidinol phosphate + H2O <=> L-Histidinol + Orthophosphate (R03013, EC 3.1.3.15). Catalysed by histidinol-phosphatase (PHP family): HZS54_04415.
Step 9: L-Histidinol <=> L-Histidinal. L-Histidinol + NAD+ <=> L-Histidinal + NADH + H+ (R03012, EC 1.1.1.23). Catalysed by histidinol dehydrogenase: hisD (HZS54_18380).
Step 10: L-Histidinal <=> L-Histidine. L-Histidinal + H2O + NAD+ <=> L-Histidine + NADH + H+ (R01163, EC 1.1.1.23). Catalysed by histidinol dehydrogenase: hisD.

## Reaction sequence 5
Step 1: Oxaloacetate <=> Phosphoenolpyruvate. ATP + Oxaloacetate <=> ADP + Phosphoenolpyruvate + CO2 (R00341, EC 4.1.1.49). Catalysed by phosphoenolpyruvate carboxykinase (ATP): HZS54_21760.
Step 2: Phosphoenolpyruvate <=> 2-Phospho-D-glycerate. 2-Phospho-D-glycerate <=> Phosphoenolpyruvate + H2O (R00658, EC 4.2.1.11). Catalysed by enolase 1/2/3: eno (HZS54_23220).
Step 3: 2-Phospho-D-glycerate <=> 3-Phospho-D-glycerate (R01518, EC 5.4.2.11, 5.4.2.12). Catalysed by 2,3-bisphosphoglycerate-independent phosphoglycerate mutase: HZS54_03620; 2,3-bisphosphoglycerate-dependent phosphoglycerate mutase: HZS54_02680, HZS54_19450.
Step 4: 3-Phospho-D-glycerate <=> 3-Phospho-D-glyceroyl phosphate. ATP + 3-Phospho-D-glycerate <=> ADP + 3-Phospho-D-glyceroyl phosphate (R01512, EC 2.7.2.3). Catalysed by phosphoglycerate kinase: HZS54_25125.
Step 5: 3-Phospho-D-glyceroyl phosphate <=> D-Glyceraldehyde 3-phosphate. D-Glyceraldehyde 3-phosphate + Orthophosphate + NAD+ <=> 3-Phospho-D-glyceroyl phosphate + NADH + H+ (R01061, EC 1.2.1.12, 1.2.1.59). Catalysed by glyceraldehyde 3-phosphate dehydrogenase (phosphorylating): gap (HZS54_25110); glyceraldehyde-3-phosphate dehydrogenase (NAD(P)+) (phosphorylating): HZS54_25145. Alternatively: D-Glyceraldehyde 3-phosphate + Orthophosphate + NADP+ <=> 3-Phospho-D-glyceroyl phosphate + NADPH + H+ (R01063, EC 1.2.1.59). Catalysed by glyceraldehyde-3-phosphate dehydrogenase (NAD(P)+) (phosphorylating): HZS54_25145.
Step 6: D-Glyceraldehyde 3-phosphate <=> Glycerone phosphate (R01015, EC 5.3.1.1). Catalysed by triosephosphate isomerase (TIM): tpiA (HZS54_18250).
Step 7: Glycerone phosphate + D-Glyceraldehyde 3-phosphate <=> D-Fructose 1,6-bisphosphate. D-Fructose 1,6-bisphosphate <=> Glycerone phosphate + D-Glyceraldehyde 3-phosphate (R01068, EC 4.1.2.13). Catalysed by fructose-bisphosphate aldolase, class I: HZS54_13745; fructose-bisphosphate aldolase / 2-amino-3,7-dideoxy-D-threo-hept-6-ulosonate synthase: HZS54_13385.
Step 8: D-Fructose 1,6-bisphosphate <=> D-Fructose 6-phosphate. D-Fructose 1,6-bisphosphate + H2O <=> D-Fructose 6-phosphate + Orthophosphate (R00762, EC 3.1.3.11). Catalysed by fructose-1,6-bisphosphatase I: HZS54_13750.

## Reaction sequence 6
Step 1: ADP <=> dADP. dADP + Thioredoxin disulfide + H2O <=> Thioredoxin + ADP (R02017, EC 1.17.4.1). Catalysed by ribonucleoside-diphosphate reductase alpha chain: HZS54_08035, HZS54_11295, HZS54_14850; ribonucleoside-diphosphate reductase beta chain: HZS54_08040.
Step 2: dADP <=> dATP. ATP + dADP <=> ADP + dATP (R01137, EC 2.7.4.6). Catalysed by nucleoside-diphosphate kinase: ndk (HZS54_22435).
Step 3: New starting compound: GDP <=> dGDP. dGDP + Thioredoxin disulfide + H2O <=> GDP + Thioredoxin (R02019, EC 1.17.4.1). Catalysed by ribonucleoside-diphosphate reductase alpha chain: HZS54_08035, HZS54_11295, HZS54_14850; ribonucleoside-diphosphate reductase beta chain: HZS54_08040.
Step 4: dGDP <=> dGTP. ATP + dGDP <=> ADP + dGTP (R01857, EC 2.7.4.6). Catalysed by nucleoside-diphosphate kinase: ndk.
Step 5: New starting compound: CDP <=> dCDP. dCDP + Thioredoxin disulfide + H2O <=> Thioredoxin + CDP (R02024, EC 1.17.4.1). Catalysed by ribonucleoside-diphosphate reductase alpha chain: HZS54_08035, HZS54_11295, HZS54_14850; ribonucleoside-diphosphate reductase beta chain: HZS54_08040.
Step 6: dCDP <=> dCTP. ATP + dCDP <=> ADP + dCTP (R02326, EC 2.7.4.6). Catalysed by nucleoside-diphosphate kinase: ndk.
Step 7: New starting compound: UDP <=> dUDP. dUDP + Thioredoxin disulfide + H2O <=> Thioredoxin + UDP (R02018, EC 1.17.4.1). Catalysed by ribonucleoside-diphosphate reductase alpha chain: HZS54_08035, HZS54_11295, HZS54_14850; ribonucleoside-diphosphate reductase beta chain: HZS54_08040.
Step 8: dUDP <=> dUTP. ATP + dUDP <=> ADP + dUTP (R02331, EC 2.7.4.6). Catalysed by nucleoside-diphosphate kinase: ndk.

## Reaction sequence 7
Step 1: 3-Methyl-2-oxobutanoic acid <=> 2-Dehydropantoate. 5,10-Methylenetetrahydrofolate + 3-Methyl-2-oxobutanoic acid + H2O <=> Tetrahydrofolate + 2-Dehydropantoate (R01226, EC 2.1.2.11). Catalysed by 3-methyl-2-oxobutanoate hydroxymethyltransferase: panB (HZS54_25205).
Step 2: 2-Dehydropantoate <=> (R)-Pantoate. (R)-Pantoate + NADP+ <=> 2-Dehydropantoate + NADPH + H+ (R02472, EC 1.1.1.169). Catalysed by 2-dehydropantoate 2-reductase: HZS54_00600.
Step 3: (R)-Pantoate <=> (R)-4-Phosphopantoate. ATP + (R)-Pantoate <=> ADP + (R)-4-Phosphopantoate (R09378, EC 2.7.1.169). Catalysed by pantoate kinase: HZS54_09840.
Step 4: (R)-4-Phosphopantoate <=> D-4'-Phosphopantothenate. ATP + (R)-4-Phosphopantoate + beta-Alanine <=> AMP + Diphosphate + D-4'-Phosphopantothenate (R09379, EC 6.3.2.36). Catalysed by 4-phosphopantoate---beta-alanine ligase: HZS54_09825.
Step 5: D-4'-Phosphopantothenate <=> (R)-4'-Phosphopantothenoyl-L-cysteine. CTP + D-4'-Phosphopantothenate + L-Cysteine <=> CMP + Diphosphate + (R)-4'-Phosphopantothenoyl-L-cysteine (R04231, EC 6.3.2.5). Catalysed by phosphopantothenoylcysteine decarboxylase / phosphopantothenate---cysteine ligase: coaBC (HZS54_22995).
Step 6: (R)-4'-Phosphopantothenoyl-L-cysteine <=> Pantetheine 4'-phosphate. (R)-4'-Phosphopantothenoyl-L-cysteine <=> Pantetheine 4'-phosphate + CO2 (R03269, EC 4.1.1.36). Catalysed by phosphopantothenoylcysteine decarboxylase / phosphopantothenate---cysteine ligase: coaBC.
Step 7: Pantetheine 4'-phosphate <=> Dephospho-CoA. ATP + Pantetheine 4'-phosphate <=> Diphosphate + Dephospho-CoA (R03035, EC 2.7.7.3). Catalysed by pantetheine-phosphate adenylyltransferase: HZS54_07750, HZS54_22095.
Step 8: Dephospho-CoA <=> CoA. GTP + Dephospho-CoA <=> GDP + CoA (R12608, EC 2.7.1.237). Catalysed by GTP-dependent dephospho-CoA kinase: HZS54_02690.

## Reaction sequence 8 (genes listed for only part of it)
Step 1: Acetyl-CoA <=> Acetoacetyl-CoA. 2 Acetyl-CoA <=> CoA + Acetoacetyl-CoA (R00238, EC 2.3.1.16, 2.3.1.9). Catalysed by acetyl-CoA C-acetyltransferase: HZS54_13595, HZS54_18640, HZS54_23355; acetyl-CoA acyltransferase: HZS54_24905.
Step 2: Acetoacetyl-CoA + Acetyl-CoA <=> (S)-3-Hydroxy-3-methylglutaryl-CoA. (S)-3-Hydroxy-3-methylglutaryl-CoA + CoA <=> Acetyl-CoA + H2O + Acetoacetyl-CoA (R01978, EC 2.3.3.10). Catalysed by hydroxymethylglutaryl-CoA synthase: HZS54_23930.
Step 3: (S)-3-Hydroxy-3-methylglutaryl-CoA => (R)-Mevalonate. (R)-Mevalonate + CoA + 2 NADP+ <=> (S)-3-Hydroxy-3-methylglutaryl-CoA + 2 NADPH + 2 H+ (R02082, EC 1.1.1.34). Catalysed by hydroxymethylglutaryl-CoA reductase (NADPH): hmgA (HZS54_01690). Alternatively: (R)-Mevalonate + CoA + 2 NAD+ <=> (S)-3-Hydroxy-3-methylglutaryl-CoA + 2 NADH + 2 H+ (R02081, EC 1.1.1.88). Catalysed by hydroxymethylglutaryl-CoA reductase: HZS54_14885.
Step 4: (R)-Mevalonate <=> (R)-5-Phosphomevalonate. ATP + (R)-Mevalonate <=> ADP + (R)-5-Phosphomevalonate (R02245, EC 2.7.1.36). Catalysed by mevalonate kinase: mvk (HZS54_23240).
Step 5: (R)-5-Phosphomevalonate <=> trans-Anhydromevalonate 5-phosphate. Reaction R12894. No gene is listed for this step.
Step 6: trans-Anhydromevalonate 5-phosphate <=> Isopentenyl phosphate. Reaction R12895. No gene is listed for this step.
  Alternative to steps 5-6: (R)-5-Phosphomevalonate <=> Isopentenyl phosphate. (R)-5-Phosphomevalonate + ATP <=> Isopentenyl phosphate + ADP + Orthophosphate + CO2 (R10561, EC 4.1.1.99). Catalysed by phosphomevalonate decarboxylase: HZS54_15200.
Step 7: From the product of step 3: (R)-Mevalonate <=> (R)-Mevalonate 3-phosphate. Reaction R10779. No gene is listed for this step.
Step 8: (R)-Mevalonate 3-phosphate <=> (R)-Mevalonate 3,5-bisphosphate. Reaction R10780. No gene is listed for this step.
Step 9: (R)-Mevalonate 3,5-bisphosphate <=> Isopentenyl phosphate. Reaction R10781. No gene is listed for this step.
Step 10: Isopentenyl phosphate <=> Isopentenyl diphosphate. ATP + Isopentenyl phosphate <=> ADP + Isopentenyl diphosphate (R10093, EC 2.7.4.26). Catalysed by isopentenyl phosphate kinase: HZS54_23245.
Step 11: Isopentenyl diphosphate <=> Dimethylallyl diphosphate (R01123, EC 5.3.3.2). Catalysed by isopentenyl-diphosphate Delta-isomerase: HZS54_10935, HZS54_17315.

## Reaction sequence 9
Step 1: Chorismate <=> Anthranilate. Chorismate + Ammonia <=> Anthranilate + Pyruvate + H2O (R00985, EC 4.1.3.27). Catalysed by anthranilate synthase component I: HZS54_00950, trpE (HZS54_14820); anthranilate synthase component II: HZS54_00945, HZS54_14825. Alternatively: Chorismate + L-Glutamine <=> Anthranilate + Pyruvate + L-Glutamate (R00986, EC 4.1.3.27). Catalysed by anthranilate synthase component I: HZS54_00950, trpE; anthranilate synthase component II: HZS54_00945, HZS54_14825.
Step 2: Anthranilate <=> N-(5-Phospho-D-ribosyl)anthranilate. N-(5-Phospho-D-ribosyl)anthranilate + Diphosphate <=> Anthranilate + 5-Phospho-alpha-D-ribose 1-diphosphate (R01073, EC 2.4.2.18). Catalysed by anthranilate phosphoribosyltransferase: trpD (HZS54_14810), HZS54_22620.
Step 3: N-(5-Phospho-D-ribosyl)anthranilate <=> 1-(2-Carboxyphenylamino)-1-deoxy-D-ribulose 5-phosphate (R03509, EC 5.3.1.24). Catalysed by phosphoribosylanthranilate isomerase: HZS54_14815.
Step 4: 1-(2-Carboxyphenylamino)-1-deoxy-D-ribulose 5-phosphate <=> Indoleglycerol phosphate. 1-(2-Carboxyphenylamino)-1-deoxy-D-ribulose 5-phosphate <=> Indoleglycerol phosphate + CO2 + H2O (R03508, EC 4.1.1.48). Catalysed by indole-3-glycerol phosphate synthase: HZS54_13370.
Step 5: Indoleglycerol phosphate <=> L-Tryptophan. L-Serine + Indoleglycerol phosphate <=> L-Tryptophan + D-Glyceraldehyde 3-phosphate + H2O (R02722, EC 4.2.1.20). Catalysed by tryptophan synthase alpha chain: HZS54_13380; tryptophan synthase beta chain: trpB (HZS54_13375), trpB (HZS54_22960).

## Reaction sequence 10
Step 1: L-Glutamine <=> Carbamoyl phosphate. 2 ATP + L-Glutamine + HCO3- + H2O <=> 2 ADP + Orthophosphate + L-Glutamate + Carbamoyl phosphate (R00575, EC 6.3.5.5). Catalysed by carbamoyl-phosphate synthase large subunit: HZS54_05920, carB (HZS54_17270); carbamoyl-phosphate synthase small subunit: carA (HZS54_17305).
Step 2: Carbamoyl phosphate <=> N-Carbamoyl-L-aspartate. Carbamoyl phosphate + L-Aspartate <=> Orthophosphate + N-Carbamoyl-L-aspartate (R01397, EC 2.1.3.2). Catalysed by aspartate carbamoyltransferase catalytic subunit: pyrB (HZS54_19800); aspartate carbamoyltransferase regulatory subunit: HZS54_19795.
Step 3: N-Carbamoyl-L-aspartate <=> (S)-Dihydroorotate. (S)-Dihydroorotate + H2O <=> N-Carbamoyl-L-aspartate (R01993, EC 3.5.2.3). Catalysed by dihydroorotase: HZS54_07620.
Step 4: (S)-Dihydroorotate <=> Orotate. (S)-Dihydroorotate + Quinone <=> Orotate + Hydroquinone (R01868, EC 1.3.5.2). Catalysed by dihydroorotate dehydrogenase: HZS54_04560.
Step 5: Orotate + 5-Phospho-alpha-D-ribose 1-diphosphate <=> Orotidine 5'-phosphate. Orotidine 5'-phosphate + Diphosphate <=> Orotate + 5-Phospho-alpha-D-ribose 1-diphosphate (R01870, EC 2.4.2.10). Catalysed by orotate phosphoribosyltransferase: HZS54_02515.
Step 6: Orotidine 5'-phosphate <=> UMP. Orotidine 5'-phosphate <=> UMP + CO2 (R00965, EC 4.1.1.23). Catalysed by orotidine-5'-phosphate decarboxylase: pyrF (HZS54_16600).

## Reaction sequence 11
Step 1: L-Aspartate <=> 4-Phospho-L-aspartate. ATP + L-Aspartate <=> ADP + 4-Phospho-L-aspartate (R00480, EC 2.7.2.4). Catalysed by aspartate kinase: HZS54_02390.
Step 2: 4-Phospho-L-aspartate <=> L-Aspartate 4-semialdehyde. L-Aspartate 4-semialdehyde + Orthophosphate + NADP+ <=> 4-Phospho-L-aspartate + NADPH + H+ (R02291, EC 1.2.1.11). Catalysed by aspartate-semialdehyde dehydrogenase: asd (HZS54_22830).
Step 3: L-Aspartate 4-semialdehyde <=> L-Homoserine. L-Homoserine + NAD+ <=> L-Aspartate 4-semialdehyde + NADH + H+ (R01773, EC 1.1.1.3). Catalysed by homoserine dehydrogenase: HZS54_14890. Alternatively: L-Homoserine + NADP+ <=> L-Aspartate 4-semialdehyde + NADPH + H+ (R01775, EC 1.1.1.3). Catalysed by homoserine dehydrogenase: HZS54_14890.
Step 4: L-Homoserine <=> O-Phospho-L-homoserine. ATP + L-Homoserine <=> ADP + O-Phospho-L-homoserine (R01771, EC 2.7.1.39). Catalysed by homoserine kinase: HZS54_17215.
Step 5: O-Phospho-L-homoserine <=> L-Threonine. O-Phospho-L-homoserine + H2O <=> L-Threonine + Orthophosphate (R01466, EC 4.2.3.1). Catalysed by threonine synthase: HZS54_03280, HZS54_04020, thrC (HZS54_18545), HZS54_23320.

## Reaction sequence 12
Step 1: 5-Amino-6-(1-D-ribitylamino)uracil <=> 5-Amino-5-(4-hydroxybenzyl)-6-(D-ribitylimino)-5,6-dihydrouracil. 5-Amino-6-(1-D-ribitylamino)uracil + L-Tyrosine + S-Adenosyl-L-methionine <=> 5-Amino-5-(4-hydroxybenzyl)-6-(D-ribitylimino)-5,6-dihydrouracil + Iminoglycine + L-Methionine + 5'-Deoxyadenosine (R12161, EC 2.5.1.147). Catalysed by 5-amino-6-(D-ribitylamino)uracil---L-tyrosine 4-hydroxyphenyl transferase: cofH (HZS54_05045).
Step 2: 5-Amino-5-(4-hydroxybenzyl)-6-(D-ribitylimino)-5,6-dihydrouracil <=> 7,8-Didemethyl-8-hydroxy-5-deazariboflavin. 5-Amino-5-(4-hydroxybenzyl)-6-(D-ribitylimino)-5,6-dihydrouracil + S-Adenosyl-L-methionine <=> 7,8-Didemethyl-8-hydroxy-5-deazariboflavin + Ammonia + L-Methionine + 5'-Deoxyadenosine (R12162, EC 4.3.1.32). Catalysed by 7,8-didemethyl-8-hydroxy-5-deazariboflavin synthase: cofG (HZS54_07640).
Step 3: New starting compound: (2S)-2-Phospholactate <=> (2S)-Lactyl-2-diphospho-5'-guanosine. (2S)-2-Phospholactate + GTP <=> (2S)-Lactyl-2-diphospho-5'-guanosine + Diphosphate (R09397, EC 2.7.7.68). Catalysed by 2-phospho-L-lactate/phosphoenolpyruvate guanylyltransferase: cofC (HZS54_07645).
Step 4: (2S)-Lactyl-2-diphospho-5'-guanosine + 7,8-Didemethyl-8-hydroxy-5-deazariboflavin <=> Coenzyme F420-0. 7,8-Didemethyl-8-hydroxy-5-deazariboflavin + (2S)-Lactyl-2-diphospho-5'-guanosine <=> Coenzyme F420-0 + GMP (R09398, EC 2.7.8.28). Catalysed by LPPG:FO 2-phospho-L-lactate transferase: HZS54_24170.
Step 5: Coenzyme F420-0 <=> Coenzyme F420-1. Coenzyme F420-0 + GTP + L-Glutamate <=> Coenzyme F420-1 + GDP + Orthophosphate (R09399, EC 6.3.2.31). Catalysed by coenzyme F420-0:L-glutamate ligase / coenzyme F420-1:gamma-L-glutamate ligase: HZS54_01600.
Step 6: Coenzyme F420-1 <=> Coenzyme F420. Coenzyme F420-1 + GTP + L-Glutamate <=> Coenzyme F420 + GDP + Orthophosphate (R09400, EC 6.3.2.34). Catalysed by coenzyme F420-0:L-glutamate ligase / coenzyme F420-1:gamma-L-glutamate ligase: HZS54_01600.

## Reaction sequence 13
Step 1: D-Gluconic acid <=> 2-Dehydro-3-deoxy-D-gluconate. D-Gluconic acid <=> 2-Dehydro-3-deoxy-D-gluconate + H2O (R01538, EC 4.2.1.140). Catalysed by gluconate/galactonate dehydratase: HZS54_02460, HZS54_19125.
Step 2: 2-Dehydro-3-deoxy-D-gluconate <=> 2-Dehydro-3-deoxy-6-phospho-D-gluconate. ATP + 2-Dehydro-3-deoxy-D-gluconate <=> ADP + 2-Dehydro-3-deoxy-6-phospho-D-gluconate (R01541, EC 2.7.1.178, 2.7.1.45). Catalysed by 2-dehydro-3-deoxygluconokinase: HZS54_19260, HZS54_25345.
Step 3: 2-Dehydro-3-deoxy-6-phospho-D-gluconate <=> D-Glyceraldehyde 3-phosphate + Pyruvate (R05605, EC 4.1.2.14, 4.1.2.55). Catalysed by 2-dehydro-3-deoxyphosphogluconate aldolase / (4S)-4-hydroxy-2-oxoglutarate aldolase: HZS54_07400.
Step 4: D-Glyceraldehyde 3-phosphate <=> 3-Phospho-D-glyceroyl phosphate. Reaction R01061 (gap, HZS54_25145), as in step 5 of reaction sequence 5. Alternatively: Reaction R01063 (HZS54_25145), as in step 5 of reaction sequence 5.
Step 5: 3-Phospho-D-glyceroyl phosphate <=> 3-Phospho-D-glycerate. Reaction R01512 (HZS54_25125), as in step 4 of reaction sequence 5.

## Reaction sequence 14
Step 1: UDP <=> dUDP. Reaction R02018 (HZS54_08035, HZS54_11295, HZS54_14850, HZS54_08040), as in step 7 of reaction sequence 6.
Step 2: dUDP <=> dUTP. Reaction R02331 (ndk), as in step 8 of reaction sequence 6.
Step 3: dUTP <=> dUMP. dUTP + H2O <=> dUMP + Diphosphate (R02100, EC 3.6.1.23). Catalysed by dUTP diphosphatase: HZS54_00485.
Step 4: dUMP <=> dTMP. dUMP + 5,10-Methylenetetrahydrofolate <=> Dihydrofolate + dTMP (R02101, EC 2.1.1.45). Catalysed by thymidylate synthase: thyA (HZS54_02890), thyA (HZS54_11070).
Step 5: dTMP <=> dTDP. ATP + dTMP <=> ADP + dTDP (R02094, EC 2.7.4.9). Catalysed by dTMP kinase: HZS54_02385, HZS54_07985.
Step 6: dTDP <=> dTTP. ATP + dTDP <=> ADP + dTTP (R02093, EC 2.7.4.6). Catalysed by nucleoside-diphosphate kinase: ndk.

## Reaction sequence 15
Step 1: Lycopene <=> Dihydroisopentenyldehydrorhodopin. Dimethylallyl diphosphate + Lycopene + H2O <=> Dihydroisopentenyldehydrorhodopin + Diphosphate (R12285, EC 2.5.1.150). Catalysed by lycopene elongase/hydratase (dihydrobisanhydrobacterioruberin-forming): HZS54_23765.

This pathway is Metabolic pathways - Halosimplex pelagicum.
KEGG pathway hpel01100
Class: Pathway map
